910314.3 (emmamglass/ProbioticsAndWomensHealth): Phenylalanine metabolism
Organism: Dialister micraerophilus UPII 345-E
5 reactions and 9 genes.
The model file names no subsystems; reactions are grouped by the subsystem or pathway that their identifiers have in BiGG, VMH, KEGG or MetaCyc, so a group may be only a fragment of its pathway.
Gene identifiers with a prefix, such as dpn:BCB69_00590, appear to be sequence matches in KEGG and can belong to other species.

1. Phenylalanine Transaminase (rxn38254_c), EC 2.6.1.1, 2.6.1.5, 2.6.1.57
   Phenylpyruvate + L-Glutamate ⇌ L-Phenylalanine + 2-Oxoglutarate  (cytosol)
   Genes: dpn:BCB69_00590 or mhw:ACT01_02120 or mdv:C5Q96_00430

2. N-Benzoylglycine amidohydrolase (rxn01037_c), EC 3.5.1.32
   Hippurate + H2O ⇌ Benzoate + Glycine  (cytosol)
   Genes: bapi:BBC0122_000750 or och:CES85_4325

3. 2-phenylacetamide amidohydrolase (rxn32389_c), EC 3.5.1.4
   2-Phenylacetamide + H2O + H+ ⇌ PACT + NH3  (cytosol)
   Genes: lagg:B0E33_10030 or dpn:BCB69_05545

4. Phenylacetate-Coa Ligase (rxn30045_c), EC 6.2.1.30
   ATP + CoA + PACT → Phenylacetyl-CoA + PPi + AMP + 2 H+  (cytosol)
   Genes: dwd:DSCW_47150

5. Caffeoyl-CoA O-methyltransferase (rxn33688_c), EC 2.1.1.104
   Caffeoyl-CoA + S-Adenosyl-L-methionine ⇌ Feruloyl-CoA + S-Adenosyl-homocysteine + H+  (cytosol)
   Genes: fnu:FN0314

Genes: dpn:BCB69_00590, mhw:ACT01_02120, mdv:C5Q96_00430, bapi:BBC0122_000750, och:CES85_4325, lagg:B0E33_10030, dpn:BCB69_05545, fnu:FN0314, dwd:DSCW_47150